Alanine and Aspartate Metabolism in Prevotella aurantiaca JCM 15754
Subsystem of EMBL GEMs Prevotella aurantiaca JCM 15754, a genome-scale metabolic model of Prevotella aurantiaca JCM 15754. It holds 4 reactions and 4 genes.
The model file names no subsystems; reactions are grouped by the subsystem or pathway that their identifiers have in BiGG, VMH, KEGG or MetaCyc, so a group may be only a fragment of its pathway.

- L-Alanine ⇌ D-Alanine in the cytosol. Alanine racemase (EC 5.1.1.1), encoded by WP_025000030.1.
- L-Asparagine + H2O → L-Aspartate + Ammonium in the cytosol. L-asparaginase (EC 3.5.1.38), encoded by HXN26_RS06920 or WP_025001080.1.
- L-Aspartate → Fumarate + Ammonium in the cytosol. L-aspartase (EC 4.3.1.1), encoded by WP_025001078.1.
- L-Asparagine + H2O → L-Aspartate + Ammonium in the periplasm. L-asparaginase (EC 3.5.1.38), encoded by HXN26_RS06920 or WP_025001080.1.